Streptomycin biosynthesis in an organism or community that the file does not name
Subsystem of TBhypo680_SEED_model (joshamilton/Hamilton_acI_2017), a genome-scale metabolic model of an organism or community that the file does not name. It holds 3 reactions and 3 genes.
The model file names no subsystems; reactions are grouped by the subsystem or pathway that their identifiers have in BiGG, VMH, KEGG or MetaCyc, so a group may be only a fragment of its pathway.

1. 1D-myo-Inositol 3-phosphate phosphahydrolase (rxn00883_c0), EC 3.1.3.25
   Inositol 3-phosphate + H2O -> L-Inositol + H+ + Phosphate  (cytosol_0)
   Genes: TBhypo680_CDS_1706

2. myo-Inositol:NAD+ 2-oxidoreductase (rxn00879_c0), EC 1.1.1.18
   L-Inositol + NAD <-> H+ + 2-Inosose + NADH  (cytosol_0)
   Genes: TBhypo680_CDS_1401

3. ATP:D-glucose 6-phosphotransferase (rxn00216_c0), EC 2.7.1.1
   D-Glucose + ATP <-> D-glucose-6-phosphate + ADP  (cytosol_0)
   Genes: TBhypo680_CDS_2568

Genes: TBhypo680_CDS_1706, TBhypo680_CDS_1401, TBhypo680_CDS_2568